1314.999 (emmamglass/PATHGENN): Chloroalkane and chloroalkene degradation
Organism: Streptococcus pyogenes
7 reactions and 6 genes.
The model file names no subsystems; reactions are grouped by the subsystem or pathway that their identifiers have in BiGG, VMH, KEGG or MetaCyc, so a group may be only a fragment of its pathway.
Gene identifiers with a prefix, such as dia:Dtpsy_1592, appear to be sequence matches in KEGG and can belong to other species.

- cis-1,3-Dichloropropene + H2O <-> cis-3-Chloro-2-propene-1-ol + H+ + Cl- in the cytosol. cis-1,3-Dichloropropene chlorohydrolase (EC 3.8.1.5), encoded by dia:Dtpsy_1592.
- Dutch liquid + H2O <-> 2-Chloroethanol + H+ + Cl- in the cytosol. 1,2-Dichloroethane halidohydrolase (EC 3.8.1.5), encoded by dia:Dtpsy_1592.
- trans-1,3-Dichloropropene + H2O <-> trans-3-Chloro-2-propene-1-ol + H+ + Cl- in the cytosol. trans-1,3-Dichloropropene chlorohydrolase (EC 3.8.1.5), encoded by dia:Dtpsy_1592.
- TCE + H+ <-> cis-1,2-Dichloroethene + Cl- in the cytosol. rxn03792 (EC 1.97.1.8), encoded by sult:FA592_00015.
- H+ + TCE <-> trans-1,2-Dichloroethene + Cl- in the cytosol. rxn03791 (EC 1.97.1.8), encoded by sult:FA592_00015.
- PCE + H+ <-> TCE + Cl- in the cytosol. rxn03790 (EC 1.97.1.8), encoded by sult:FA592_00015.
- NAD + cis-3-Chloro-2-propene-1-ol <-> cis-3-Chloroallyl aldehyde + NADH + H+ in the cytosol. cis-3-Chloro-2-propene-1-ol:NAD+ oxidoreductase (EC 1.1.1.1), encoded by std:SPPN_10495 or cac:CA_C3375 or sph:MGAS10270_Spy0043 or spa:M6_Spy0088.